# Cardiolipin Biosynthesis CL(16:0/16:0/18:0/20:4(5Z,8Z,11Z,14Z)) (SMP0068430, PW069443)

Organism: Mus musculus
Category: Metabolic

## Description
Cardiolipin (CL) is an important component of the inner mitochondrial membrane where it constitutes about 20% of the total lipid composition. It is essential for the optimal function of numerous enzymes that are involved in mitochondrial energy metabolism (Wikipedia). Cardiolipin biosynthesis occurs mainly in the mitochondria, but there also exists an alternative synthesis route for CDP-diacylglycerol that takes place in the endoplasmic reticulum. This second route may supplement this pathway. All membrane-localized enzymes are coloured dark green in the image. First, dihydroxyacetone phosphate (or glycerone phosphate) from glycolysis is used by the cytosolic enzyme glycerol-3-phosphate dehydrogenase [NAD(+)] to synthesize sn-glycerol 3-phosphate. Second, the mitochondrial outer membrane enzyme glycerol-3-phosphate acyltransferase esterifies an acyl-group to the sn-1 position of sn-glycerol 3-phosphate to form 1-acyl-sn-glycerol 3-phosphate (lysophosphatidic acid or LPA). Third, the enzyme 1-acyl-sn-glycerol-3-phosphate acyltransferase converts LPA into phosphatidic acid (PA or 1,2-diacyl-sn-glycerol 3-phosphate) by esterifying an acyl-group to the sn-2 position of the glycerol backbone. PA is then transferred to the inner mitochondrial membrane to continue cardiolipin synthesis. Fourth, magnesium-dependent phosphatidate cytidylyltransferase catalyzes the conversion of PA into CDP-diacylglycerol. Fifth, CDP-diacylglycerol--glycerol-3-phosphate 3-phosphatidyltransferase synthesizes phosphatidylglycerophosphate (PGP). Sixth, phosphatidylglycerophosphatase and protein-tyrosine phosphatase dephosphorylates PGP to form phosphatidylglycerol (PG). Last, cardiolipin synthase catalyzes the synthesis of cardiolipin by transferring a phosphatidyl group from a second CDP-diacylglycerol to PG. It requires a divalent metal cation cofactor.

## Steps
1. NADH + Dihydroxyacetone phosphate + Hydrogen Ion => NAD + Glycerol 3-phosphate; catalyst: Glycerol-3-phosphate dehydrogenase [NAD(+)], cytoplasmic (Gpd1)
2. Palmityl-CoA + Glycerol 3-phosphate => Coenzyme A + LPA(16:0/0:0); catalyst: Glycerol-3-phosphate acyltransferase 1, mitochondrial (Gpam)
3. Palmityl-CoA + LPA(16:0/0:0) => Coenzyme A + PA(16:0/16:0); catalyst: 1-acyl-sn-glycerol-3-phosphate acyltransferase epsilon (Agpat5)
4. Transport: PA(16:0/16:0) [Mitochondrial Outer Membrane] => PA(16:0/16:0) [Mitochondrial Inner Membrane]
5. Cytidine triphosphate + PA(16:0/16:0) => Pyrophosphate + CDP-DG(16:0/16:0); catalyst: Phosphatidate cytidylyltransferase 2 (Cds2); EC 2.7.7.41
6. Glycerol 3-phosphate + CDP-DG(16:0/16:0) => Cytidine monophosphate + PGP(16:0/16:0); catalyst: CDP-diacylglycerol--glycerol-3-phosphate 3-phosphatidyltransferase, mitochondrial (Pgs1); EC 2.7.8.5
7. Water + PGP(16:0/16:0) => PG(16:0/16:0) + Phosphate; catalyst: Phosphatidylglycerophosphatase and protein-tyrosine phosphatase 1 (Ptpmt1)
8. PG(16:0/16:0) + CDP-DG(18:0/20:4(5Z,8Z,11Z,14Z)) => Cytidine monophosphate + CL(16:0/16:0/18:0/20:4(5Z,8Z,11Z,14Z)); catalyst: Cardiolipin synthase (CMP-forming) (Crls1)

## Linked pathways
Glycolysis via Dihydroxyacetone phosphate

## Proteins
Glycerol-3-phosphate acyltransferase 1, mitochondrial (Gpam, Q61586); Phosphatidylglycerophosphatase and protein-tyrosine phosphatase 1 (Ptpmt1, Q66GT5); CDP-diacylglycerol--glycerol-3-phosphate 3-phosphatidyltransferase, mitochondrial (Pgs1, Q8BHF7); Phosphatidate cytidylyltransferase 2 (Cds2, Q99L43); 1-acyl-sn-glycerol-3-phosphate acyltransferase epsilon (Agpat5, Q9D1E8); Cardiolipin synthase (CMP-forming) (Crls1, Q80ZM8); Glycerol-3-phosphate dehydrogenase [NAD(+)], cytoplasmic (Gpd1, P13707)

## Metabolites
CDP-DG(16:0/16:0); CDP-DG(18:0/20:4(5Z,8Z,11Z,14Z)); CL(16:0/16:0/18:0/20:4(5Z,8Z,11Z,14Z)); Coenzyme A; Cytidine monophosphate; Cytidine triphosphate; Dihydroxyacetone phosphate; Glycerol 3-phosphate; Hydrogen Ion; LPA(16:0/0:0); NAD; NADH; PA(16:0/16:0); PG(16:0/16:0); PGP(16:0/16:0); Palmityl-CoA; Phosphate; Pyrophosphate; Water